SRR9205920.asm1 (Gibbons-Lab/2021_microbiome_course_data): Lysine biosynthesis
Organism: an organism or community that the file does not name
7 reactions and 4 genes.
The model file names no subsystems; reactions are grouped by the subsystem or pathway that their identifiers have in BiGG, VMH, KEGG or MetaCyc, so a group may be only a fragment of its pathway.

- 2,3-Dihydrodipicolinate + H+ + NADH -> NAD+ + 2,3,4,5-Tetrahydrodipicolinate in the cytosol. Dihydrodipicolinate reductase (NADH) reversible (EC 1.3.1.26), encoded by k141_40_15. MetaNetX MNXR134417.
- Acetyl-CoA + H2O + 2,3,4,5-Tetrahydrodipicolinate <-> CoA + N-Acetyl-L-2-amino-6-oxopimelate in the cytosol. L-2,3,4,5-tetrahydrodipicolinate N2-acetyltransferase (EC 2.3.1.-, 2.3.1.89), encoded by k141_214_36. Rhea 13085, 13086; KEGG R04364; MetaNetX MNXR95864.
- L-Glutamate + N-Acetyl-L-2-amino-6-oxopimelate <-> 2-Oxoglutarate + N6-Acetyl-LL-2,6-diaminoheptanedioate in the cytosol. E N-acetyl-L,L-diaminopimelate aminotransferase (EC 2.6.1.-), encoded by k141_89_30. Rhea 25315, 25316; KEGG R04467; MetaNetX MNXR95434.
- Acetyl-CoA + 2-Oxoglutarate + H2O + 2 H+ <-> CoA + 2 Hydroxybutane 1 2 4 tricarboxylate C7H7O7 in the cytosol. AACT, encoded by k141_0_47.
- 2 Hydroxybutane 1 2 4 tricarboxylate C7H7O7 <-> Homoisocitrate C7H7O7 in the cytosol. HCITI, no gene assigned.
- Homoisocitrate C7H7O7 + NAD+ <-> 2 Oxoadipate + CO2 + 3 H+ + NADH in the cytosol. HICITD, encoded by k141_0_47.
- H2O + N6-Acetyl-LL-2,6-diaminoheptanedioate <-> LL-2,6-Diaminoheptanedioate + Acetate in the cytosol. N-acetyl-L,L-diaminopimelate deacetylase (EC 3.5.1.47), no gene assigned. Rhea 20405, 20406; KEGG R02733; MetaNetX MNXR97140.